One subsystem of SRR22360833_bin.19 (ParkinsonLab/Chicken_microbiome), a genome-scale metabolic model of an organism or community that the file does not name: 3 reactions and 1 gene.

- 2-Oxoglutarate + L-Leucine <=> L-Glutamate + 4MOP in the cytosol. L-Leucine:2-oxoglutarate aminotransferase (EC 2.6.1.42), encoded by k141_95553_2887_1844.
- 2-Oxoglutarate + L-Valine <=> L-Glutamate + 3-Methyl-2-oxobutanoate in the cytosol. L-Valine:2-oxoglutarate aminotransferase (EC 2.6.1.42), encoded by k141_95553_2887_1844.
- 2-Oxoglutarate + L-Isoleucine <=> L-Glutamate + 3MOP in the cytosol. L-Isoleucine:2-oxoglutarate aminotransferase (EC 2.6.1.42), encoded by k141_95553_2887_1844.

Subsystem: L-isoleucine biosynthesis II